Path2Models BMID000000142763: Propanoate metabolism
Organism: Thermoplasmatales archaeon BRNA1
4 reactions and 7 genes.
The model assigns no subsystems; reactions are grouped by the KEGG pathway of their KEGG reaction, so a group may be only a fragment of its pathway. Arrows are two-way because the pipeline did not curate directions.

1. Acetyl-CoA:acetyl-CoA C-acetyltransferase (MNXR341_i), EC 2.3.1.16, 2.3.1.9
   CoA + acetoacetyl-CoA(4-) <=> 2 acetyl-CoA(4-)  (intracellular)
   Genes: TALC_00595 or TALC_01574
   KEGG R00238

2. Propionyladenylate:CoA propionyltransferase (MNXR5630_i), EC 6.2.1.1, 6.2.1.17
   H(+) + AMP + propionyl-CoA(4-) <=> CoA + propanoyl-AMP(1-)  (intracellular)
   Genes: TALC_00351
   KEGG R00926

3. ATP:propanoate adenylyltransferase (MNXR5887_i), EC 2.8.3.1, 6.2.1.1, 6.2.1.17
   H(+) + ATP + propionate <=> diphosphate(3-) + propanoyl-AMP(1-)  (intracellular)
   Genes: TALC_00351
   KEGG R01354

4. 2-oxobutanoate:ferredoxin 2-oxidoreductase (CoA-propanoylating) (MNXR6978_i), EC 1.2.7.1, 1.2.7.2
   2 H(+) + CO(2) + 2 reduced ferredoxin + propionyl-CoA(4-) <=> CoA + 2-oxobutanoate + 2 oxidized ferredoxin  (intracellular)
   Genes: TALC_01165 or TALC_01166 or TALC_01167 or TALC_01168
   KEGG R01199

Genes: TALC_00595, TALC_01574, TALC_00351, TALC_01165, TALC_01166, TALC_01167, TALC_01168